# Biosynthesis of nucleotide sugars - Cellulophaga lytica HI1
KEGG pathway clh01250
Organism: Cellulophaga lytica HI1 (Prokaryotes > Bacteria > Bacteroidota > Cellulophaga)
Derived from the reference map by orthology, which does not show that the pathway is active here.
Class: Pathway map

CMP-KDO biosynthesis, ribulose-5P => CMP-KDO (module M00063, complete in this genome):
(1) D-Ribulose 5-phosphate => D-Arabinose 5-phosphate. D-Arabinose 5-phosphate <=> D-Ribulose 5-phosphate (R01530, EC 5.3.1.13). Catalysed by arabinose-5-phosphate isomerase: IX49_16860.
(2) D-Arabinose 5-phosphate => 3-Deoxy-D-manno-octulosonate 8-phosphate. 3-Deoxy-D-manno-octulosonate 8-phosphate + Orthophosphate <=> Phosphoenolpyruvate + D-Arabinose 5-phosphate + H2O (R03254, EC 2.5.1.55). Catalysed by 2-dehydro-3-deoxyphosphooctonate aldolase (KDO 8-P synthase): IX49_11325.
(3) 3-Deoxy-D-manno-octulosonate 8-phosphate => 3-Deoxy-D-manno-octulosonate. 3-Deoxy-D-manno-octulosonate 8-phosphate + H2O <=> 3-Deoxy-D-manno-octulosonate + Orthophosphate (R03350, EC 3.1.3.45). Catalysed by 3-deoxy-D-manno-octulosonate 8-phosphate phosphatase (KDO 8-P phosphatase): IX49_15935.
(4) 3-Deoxy-D-manno-octulosonate => CMP-3-deoxy-D-manno-octulosonate. CTP + 3-Deoxy-D-manno-octulosonate <=> Diphosphate + CMP-3-deoxy-D-manno-octulosonate (R03351, EC 2.7.7.38). Catalysed by 3-deoxy-manno-octulosonate cytidylyltransferase (CMP-KDO synthetase): IX49_12955.

dTDP-L-Rha biosynthesis, Glc-1P => dTDP-L-Rha (module M00793, complete in this genome):
(1) D-Glucose 1-phosphate => dTDP-glucose. dTTP + D-Glucose 1-phosphate <=> Diphosphate + dTDP-glucose (R02328, EC 2.7.7.24). Catalysed by glucose-1-phosphate thymidylyltransferase: IX49_06655, IX49_06895.
(2) dTDP-glucose => dTDP-4-oxo-6-deoxy-D-glucose. dTDP-glucose <=> dTDP-4-oxo-6-deoxy-D-glucose + H2O (R06513, EC 4.2.1.46). Catalysed by dTDP-glucose 4,6-dehydratase: IX49_06650, IX49_06710.
(3) dTDP-4-oxo-6-deoxy-D-glucose <=> dTDP-4-dehydro-beta-L-rhamnose (R06514, EC 5.1.3.13). Catalysed by dTDP-4-dehydrorhamnose 3,5-epimerase: IX49_06660.
(4) dTDP-4-dehydro-beta-L-rhamnose => dTDP-L-rhamnose. dTDP-L-rhamnose + NADP+ <=> dTDP-4-dehydro-beta-L-rhamnose + NADPH + H+ (R02777, EC 1.1.1.133). Catalysed by dTDP-4-dehydrorhamnose reductase: IX49_06665.

UDP-GalNAcA biosynthesis, UDP-GlcNAc => UDP-GalNAcA (module M01036, complete in this genome):
(1) UDP-N-acetyl-alpha-D-glucosamine => UDP-N-acetyl-2-amino-2-deoxy-D-glucuronate. UDP-N-acetyl-alpha-D-glucosamine + 2 NAD+ + H2O <=> UDP-N-acetyl-2-amino-2-deoxy-D-glucuronate + 2 NADH + 2 H+ (R00421, EC 1.1.1.136). Catalysed by UDP-N-acetyl-D-glucosamine/UDP-N-acetyl-D-galactosamine dehydrogenase: IX49_13295.
(2) UDP-N-acetyl-2-amino-2-deoxy-D-glucuronate <=> UDP-N-acetyl-D-galactosaminuronic acid (R08706, EC 5.1.3.45). Catalysed by UDP-N-acetylglucosamine/UDP-N-acetyl-alpha-D-glucosaminouronate 4-epimerase: IX49_13300.
(3) From the substrate of step 1: UDP-N-acetyl-alpha-D-glucosamine <=> UDP-N-acetyl-D-galactosamine (R00418, EC 5.1.3.7). Catalysed by UDP-N-acetylglucosamine/UDP-N-acetyl-alpha-D-glucosaminouronate 4-epimerase: IX49_13300.
(4) UDP-N-acetyl-D-galactosamine => UDP-N-acetyl-D-galactosaminuronic acid. UDP-N-acetyl-D-galactosamine + 2 NAD+ + H2O <=> UDP-N-acetyl-D-galactosaminuronic acid + 2 NADH + 2 H+ (R06894, EC 1.1.1.-). Catalysed by UDP-N-acetyl-D-glucosamine/UDP-N-acetyl-D-galactosamine dehydrogenase: IX49_13295.

GDP-Man biosynthesis, Fru-6P => GDP-Man (module M01000, complete in this genome):
(1) D-Fructose 6-phosphate <=> D-Mannose 6-phosphate. D-Mannose 6-phosphate <=> D-Fructose 6-phosphate (R00772, EC 5.3.1.8). Catalysed by mannose-6-phosphate isomerase: IX49_02265.
(2) D-Mannose 6-phosphate <=> D-Mannose 1-phosphate (R01818, EC 5.4.2.8). Catalysed by phosphomannomutase: IX49_14175.
(3) D-Mannose 1-phosphate => GDP-mannose. GTP + D-Mannose 1-phosphate <=> Diphosphate + GDP-mannose (R00885, EC 2.7.7.13). Catalysed by mannose-1-phosphate guanylyltransferase: IX49_10310.

UDP-Gal biosynthesis, Gal => UDP-Gal (module M00554, complete in this genome):
(1) alpha-D-Galactose => alpha-D-Galactose 1-phosphate. ATP + alpha-D-Galactose <=> ADP + alpha-D-Galactose 1-phosphate (R01092, EC 2.7.1.6). Catalysed by galactokinase: IX49_11785.
(2) alpha-D-Galactose 1-phosphate => UDP-alpha-D-galactose. UDP-glucose + alpha-D-Galactose 1-phosphate <=> D-Glucose 1-phosphate + UDP-alpha-D-galactose (R00955, EC 2.7.7.12). Catalysed by UDPglucose--hexose-1-phosphate uridylyltransferase: IX49_11790.

UDP-MurNAc biosynthesis, Fru-6P => UDP-MurNAc (module M00995, partly present):
(1) D-Fructose 6-phosphate => D-Glucosamine 6-phosphate. L-Glutamine + D-Fructose 6-phosphate <=> L-Glutamate + D-Glucosamine 6-phosphate (R00768, EC 2.6.1.16). Catalysed by glutamine---fructose-6-phosphate transaminase (isomerizing): IX49_05090.
(2) D-Glucosamine 6-phosphate => alpha-D-Glucosamine 1-phosphate. Reaction R02060. No gene is listed for this step.
(3) alpha-D-Glucosamine 1-phosphate => N-Acetyl-alpha-D-glucosamine 1-phosphate. Reaction R05332. No gene is listed for this step.
(4) N-Acetyl-alpha-D-glucosamine 1-phosphate => UDP-N-acetyl-alpha-D-glucosamine. Reaction R00416. No gene is listed for this step.
(5) UDP-N-acetyl-alpha-D-glucosamine => UDP-N-acetyl-3-(1-carboxyvinyl)-D-glucosamine. Phosphoenolpyruvate + UDP-N-acetyl-alpha-D-glucosamine <=> UDP-N-acetyl-3-(1-carboxyvinyl)-D-glucosamine + Orthophosphate (R00660, EC 2.5.1.7). Catalysed by UDP-N-acetylglucosamine 1-carboxyvinyltransferase: IX49_16050.
(6) UDP-N-acetyl-3-(1-carboxyvinyl)-D-glucosamine => UDP-N-acetylmuramate. UDP-N-acetylmuramate + NAD+ <=> UDP-N-acetyl-3-(1-carboxyvinyl)-D-glucosamine + NADH + H+ (R03191, EC 1.3.1.98). Catalysed by UDP-N-acetylmuramate dehydrogenase: IX49_02660. Alternatively: UDP-N-acetylmuramate + NADP+ <=> UDP-N-acetyl-3-(1-carboxyvinyl)-D-glucosamine + NADPH + H+ (R03192, EC 1.3.1.98). Catalysed by UDP-N-acetylmuramate dehydrogenase: IX49_02660.

UDP-Glc biosynthesis, Glc => UDP-Glc (module M00549, partly present):
(1) alpha-D-Glucose => alpha-D-Glucose 6-phosphate. Polyphosphate + alpha-D-Glucose <=> Polyphosphate + alpha-D-Glucose 6-phosphate (R02189, EC 2.7.1.63). Catalysed by polyphosphate glucokinase: IX49_11340.
(2) alpha-D-Glucose 6-phosphate => D-Glucose 1-phosphate. D-Glucose 1-phosphate <=> alpha-D-Glucose 6-phosphate (R00959, EC 5.4.2.2). Catalysed by phosphoglucomutase: IX49_12865.
(3) D-Glucose 1-phosphate => UDP-glucose. Reaction R00289. No gene is listed for this step.

Further reactions:
  UDP-2-acetamido-2-deoxy-alpha-D-ribo-hex-3-uluronate => UDP-2-acetamido-3-amino-2,3-dideoxy-alpha-D-glucuronate. UDP-2-acetamido-2-deoxy-alpha-D-ribo-hex-3-uluronate + L-Glutamate <=> UDP-2-acetamido-3-amino-2,3-dideoxy-alpha-D-glucuronate + 2-Oxoglutarate (R10141, EC 2.6.1.98). Catalysed by UDP-2-acetamido-2-deoxy-ribo-hexuluronate aminotransferase: IX49_07925.
  1,6-Anhydro-N-acetyl-beta-muramate => N-Acetylmuramic acid 6-phosphate. ATP + 1,6-Anhydro-N-acetyl-beta-muramate + H2O <=> ADP + N-Acetylmuramic acid 6-phosphate (R12755, EC 2.7.1.170). Catalysed by anhydro-N-acetylmuramic acid kinase: IX49_00875.
  UDP-glucose => UDP-glucuronate. UDP-glucose + H2O + 2 NAD+ <=> UDP-glucuronate + 2 NADH + 2 H+ (R00286, EC 1.1.1.22). Catalysed by UDPglucose 6-dehydrogenase: IX49_06670.
  UDP-glucose <=> UDP-alpha-D-galactose (R00291, EC 5.1.3.2). Catalysed by UDP-glucose 4-epimerase: IX49_07930, IX49_11775.
  alpha-D-Glucose 6-phosphate <=> D-Fructose 6-phosphate (R13199, EC 5.3.1.9). Catalysed by glucose-6-phosphate isomerase: pgi (IX49_05270).
  D-Fructose => D-Fructose 6-phosphate. ATP + D-Fructose <=> ADP + D-Fructose 6-phosphate (R00760, EC 2.7.1.4). Catalysed by fructokinase: IX49_14530.

Modules complete in this genome:
  CMP-KDO biosynthesis, ribulose-5P => CMP-KDO (M00063)
  UDP-Gal biosynthesis, Gal => UDP-Gal (M00554)
  dTDP-L-Rha biosynthesis, Glc-1P => dTDP-L-Rha (M00793)
  UDP-GalNAcA biosynthesis, UDP-GlcNAc => UDP-GalNAcA (M01036)
  GDP-Man biosynthesis, Fru-6P => GDP-Man (M01000)
